One subsystem of Model Exported from COBRA Toolbox (emilpaulitz/PCM), a genome-scale metabolic model of an organism or community that the file does not name: 24 reactions and 26 genes.

- Adenosine 5-triphosphate + Aspartate => Adenosine 5-diphosphate + Aspartyl-4-phosphate in the chloroplast. ATP:L-aspartate 4-phosphotransferase (EC 2.7.2.4), encoded by ATTaz_0_1G37510 or ATTaz_0_3G11110 or ATTaz_0_4G27040 or ATTaz_0_5G21170.
- NADP+ + Orthophosphate + Aspartate 4-semialdehyde <=> NADPH + H+, proton + Aspartyl-4-phosphate in the chloroplast. L-Aspartate-4-semialdehyde:NADP+ oxidoreductase (phosphorylating) (EC 1.2.1.11), no gene assigned.
- alpha-Ketoglutarate, 2-Oxoglutarate + H+, proton + Cysteine <=> Glutamate + Mercaptopyruvate in the chloroplast. L-Cysteine:2-oxoglutarate aminotransferase (EC 2.6.1.1), encoded by ATTaz_0_2G22020 or ATTaz_0_4G39050.
- alpha-Ketoglutarate, 2-Oxoglutarate + O-Phosphoserine <=> Glutamate + 3-Phosphohydroxypyruvate in the chloroplast. 3-Phosphoserine:2-oxoglutarate aminotransferase (EC 2.6.1.52), encoded by ATTaz_0_2G17740 or ATTaz_0_4G42750.
- NAD+ + 3-Phosphoglycerate <=> NADH + H+, proton + 3-Phosphohydroxypyruvate in the chloroplast. 3-Phospho-D-glycerate:NAD+ 2-oxidoreductase (EC 1.1.1.95), encoded by ATTaz_0_1G26170 or ATTaz_0_3G28780 or ATTaz_0_4G41350.
- NAD+ + Homoserine <=> NADH + H+, proton + Aspartate 4-semialdehyde in the chloroplast. L-Homoserine:NAD+ oxidoreductase (EC 1.1.1.3), encoded by ATTaz_0_1G37510 or ATTaz_0_4G27040.
- NADP+ + Homoserine <=> NADPH + H+, proton + Aspartate 4-semialdehyde in the chloroplast. L-homoserine:NADP+ oxidoreductase (EC 1.1.1.3), encoded by ATTaz_0_1G37510 or ATTaz_0_4G27040.
- H+, proton + Hydrosulfide + O-Phosphoserine => Orthophosphate + Cysteine in the chloroplast. O-phospho-L-serine:hydrogen-sulfide 2-amino-2-carboxyethyltransferase (EC 2.5.1.47), encoded by ATTaz_0_2G42640.
- Cysteine + O-Phosphohomoserine => Orthophosphate + Cystathionine in the chloroplast. CTH synthase (EC 2.5.1.48), encoded by ATTaz_0_3G10130.
- Cysteine + O-Succinyl-L-homoserine <=> Cystathionine + Succinate in the chloroplast. O-succinyl-L-homoserine succinate-lyase (adding cysteine) (EC 2.5.1.48), no gene assigned. Imported from aragem model, gpr from Uniprot
- Serine + Homocysteine <=> H2O, water + Cystathionine in the chloroplast. L-serine hydro-lyase (adding homocysteine; L-cystathionine-forming) (EC 4.2.1.22), encoded by GRMZM2G569855_T02.CDS or GRMZM2G155323_T02.CDS or GRMZM2G082185_T01.CDS or GRMZM2G569855_T01.CDS or GRMZM2G155323_T01.CDS. Evidence and GPR from Uniprot or BRENDA
- H2O, water + D-Cysteine => Ammonia + Pyruvate + H+, proton + Hydrosulfide in the chloroplast. D-cysteine sulfide-lyase (deaminating; pyruvate-forming) (EC 4.4.1.15), no gene assigned. Imported from aragem model, gpr from Uniprot
- H+, proton + Hydrosulfide + O-Succinyl-L-homoserine => Homocysteine + Succinate in the chloroplast. O4-succinyl-L-homoserine:hydrogen sulfide S-(3-amino-3-carboxypropyl)transferase; (EC 2.5.1.48), no gene assigned. Imported from aragem model, gpr from Uniprot
- Homocysteine + 5-Methyltetrahydropteroyltri-L-glutamate => L-Methionine + Tetrahydropteroyltri-L-glutamate in the chloroplast. 5-Methyltetrahydropteroyltri-L-glutamate:L-homocysteine S-methyltransferase (EC 2.1.1.14), encoded by ATTaz_0_5G28540.
- H2O, water + Adenosine 5-triphosphate + L-Methionine => Orthophosphate + Diphosphate, Pyrophosphate + S-Adenosylmethionine in the chloroplast. ATP:L-methionine S-adenosyltransferase (EC 2.5.1.6), encoded by GRMZM2G120302_T02.CDS or GRMZM2G120302_T01.CDS. Evidence and GPR from Uniprot or BRENDA
- H+, proton + Homoserine + Succinyl-CoA <=> CoA + O-Succinyl-L-homoserine in the chloroplast. succinyl-CoA:L-homoserine O-succinyltransferase (EC 2.3.1.46), encoded by unknown gene.
- H2O, water + O-Succinyl-L-homoserine => Ammonia + 2-Oxobutanoate + Succinate in the chloroplast. O-succinyl-L-homoserine succinate-lyase (deaminating; 2-oxobutanoate-forming) (EC 2.5.1.48), no gene assigned. Imported from aragem model, gpr from Uniprot
- Hydrosulfide + O-Acetyl-L-serine => Acetate + Cysteine in the chloroplast. O3-acetyl-L-serine:hydrogen-sulfide 2-amino-2-carboxyethyltransferase; (EC 2.5.1.47), encoded by ATTaz_0_2G42640.
- Cysteine => D-Cysteine in the chloroplast. cysteine racemase (EC 5.1.1.10), encoded by unknown gene. Evidence and GPR from Uniprot or BRENDA
- H2O, water + Adenosylhomocysteine => Homocysteine + Adenosine in the chloroplast. S-adenosyl-L-homocysteine hydrolase (EC 3.13.2.1), encoded by Potri.001G320500 or Potri.017G059400. Evidence and GPR from Uniprot or BRENDA
- Mercaptopyruvate + Thioredoxin => Pyruvate + 2 H+, proton + Hydrosulfide + Thioredoxin disulfide in the chloroplast. 3-mercaptopyruvate:sulfide sulfurtransferase (EC 2.8.1.2), no gene assigned. Evidence and GPR from Uniprot or BRENDA
- Adenosine 5-triphosphate + Homoserine => Adenosine 5-diphosphate + H+, proton + O-Phosphohomoserine in the chloroplast. H-Ser kinase (EC 2.7.1.39), encoded by ATTaz_0_2G17380.
- O-Acetyl-L-serine + Thiosulfate => Acetate + H+, proton + S-Sulfo-L-cysteine in the chloroplast. O-acetyl-L-serine:thiosulfate 2-amino-2-carboxyethyltransferase (EC 2.5.1.144), encoded by At3g03630. Imported from aragem model, gpr from Uniprot
- Serine => H2O, water + Dehydroalanine in the chloroplast. L-serine hydro-lyase (EC 4.3.1.17), encoded by P25306. Evidence and GPR from Uniprot or BRENDA

Genes: ATTaz_0_1G37510, ATTaz_0_3G11110, ATTaz_0_4G27040, ATTaz_0_5G21170, ATTaz_0_2G22020, ATTaz_0_4G39050, ATTaz_0_2G42640, ATTaz_0_1G26170, ATTaz_0_3G28780, ATTaz_0_4G41350, ATTaz_0_2G17740, ATTaz_0_4G42750, ATTaz_0_5G28540, ATTaz_0_3G10130, ATTaz_0_2G17380, At3g03630, P25306, GRMZM2G120302_T02.CDS, GRMZM2G120302_T01.CDS, GRMZM2G569855_T02.CDS, GRMZM2G155323_T02.CDS, GRMZM2G082185_T01.CDS, GRMZM2G569855_T01.CDS, GRMZM2G155323_T01.CDS, Potri.001G320500, Potri.017G059400

Subsystem: Cysteine and methionine metabolism